Model Exported from COBRA Toolbox (emilpaulitz/PCM): Biosynthesis of various nucleotide sugars
Organism: Arabidopsis thaliana
3 reactions and 4 genes.

1. GTP:alpha-D-mannose-1-phosphate guanylyltransferase (R00885), EC 2.7.7.13
   Guanosine triphosphate + H+, proton + D-Mannose 1-phosphate -> Diphosphate, Pyrophosphate + GDP-mannose  (chloroplast)
   Rhea 15229, 15230; KEGG R00885; MetaNetX MNXR145509
   Note: Imported from aragem model, gpr from Uniprot

2. GDP-alpha-D-mannose 4,6-hydro-lyase (GDP-4-dehydro-alpha-D-rhamnose-forming); (R00888), EC 4.2.1.47
   GDP-mannose -> H2O, water + GDP-4-dehydro-6-deoxy-D-mannose  (chloroplast)
   Genes: Potri.005G116200 or Potri.007G013900 or GMD1
   Rhea 23820, 23821; KEGG R00888; MetaNetX MNXR189638
   Note: Evidence and GPR from Uniprot or BRENDA

3. GDP-L-fucose:NADP+ 4-oxidoreductase (3,5-epimerizing) (R05692), EC 1.1.1.271
   Nicotinamide adenine dinucleotide phosphate - reduced + H+, proton + GDP-4-dehydro-6-deoxy-D-mannose -> Nicotinamide adenine dinucleotide phosphate + GDP-L-fucose  (chloroplast)
   Genes: A0A7G2DUG9
   Rhea 18885, 18886; KEGG R05692; MetaNetX MNXR198692
   Note: Imported from aragem model, gpr from Uniprot